One subsystem of C_reinhardtii_iCre1355_auto (ankueken/network_reduction_by_balanced_complexes), a genome-scale metabolic model of an organism or community that the file does not name: 3 reactions.
The model file names no subsystems; reactions are grouped by the subsystem or pathway that their identifiers have in BiGG, VMH, KEGG or MetaCyc, so a group may be only a fragment of its pathway.

1. Glycerate kinase, EC 2.7.1.31
   ATP C10H12N5O13P3 + glyc_R -> 3-Phospho-D-glycerate + ADP C10H12N5O10P2 + H+  (cytosol)

2. Methenyltetrahydrofolate cyclohydrolase, EC 1.5.1.15, 3.5.4.9
   10-Formyltetrahydrofolate + H+ -> H2O + 5,10-Methenyltetrahydrofolate  (peroxisome)

3. Phosphoglycolate phosphatase, glyoxysomal, EC 3.1.3.18
   2-Phosphoglycolate + H2O -> Glycolate C2H3O3 + Phosphate  (peroxisome)

Subsystem: Glyoxylate Metabolism